AGORA2 Escherichia coli P0304816 12: Glycolysis/gluconeogenesis
Organism: Escherichia coli P0304816 12
33 reactions and 43 genes.

- H2O + Salicin 6-phosphate -> 2-(Hydroxymethyl)phenol + D-Glucose 6-phosphate in the cytosol. 6-phospho-beta-glucosidase (EC 3.2.1.86), encoded by ECP030481612_RS20565 or ECP030481612_RS19355 or ECP030481612_RS15615.
- D-Glucose 6-phosphate <-> beta-D-glucose 6-phosphate in the cytosol. alpha-D-Glucose 6-phosphate ketol-isomerase (EC 5.3.1.9), encoded by ECP030481612_RS22275.
- beta-D-glucose 6-phosphate <-> D-Fructose 6-phosphate in the cytosol. beta-D-Glucose 6-phosphate ketol-isomerase (EC 5.3.1.9), encoded by ECP030481612_RS22275.
- ATP + D-Fructose 6-phosphate -> ADP + D-Fructose 1,6-bisphosphate + H+ in the cytosol. Phosphofructokinase (EC 2.7.1.11), encoded by 1116188.3.1576_23.peg or 1116188.3.4251_22.peg.
- D-Fructose 1,6-bisphosphate <-> Dihydroxyacetone phosphate + Glyceraldehyde 3-phosphate in the cytosol. Fructose-Bisphosphate Aldolase (EC 4.1.2.13), encoded by 1116188.3.2008_4.peg or 1116188.3.3084_5.peg.
- Dihydroxyacetone phosphate <-> Glyceraldehyde 3-phosphate in the cytosol. Triose-Phosphate Isomerase (EC 5.3.1.1), encoded by 1116188.3.4255_45.peg.
- Glyceraldehyde 3-phosphate + NAD+ + phosphate <-> 3-Phospho-D-glyceroyl phosphate + H+ + NADH in the cytosol. Glyceraldehyde-3-Phosphate Dehydrogenase (EC 1.2.1.12, 1.2.1.59), encoded by 1116188.3.1670_11.peg.
- 3-Phospho-D-glyceroyl phosphate + H2O -> 3-Phospho-D-glycerate + H+ + phosphate in the cytosol. Acylphosphatase (EC 3.6.1.7), encoded by ECP030481612_RS11125.
- 3-Phospho-D-glycerate + ATP <-> 3-Phospho-D-glyceroyl phosphate + ADP in the cytosol. Phosphoglycerate Kinase (EC 2.7.2.3), encoded by 1116188.3.3085_30.peg.
- D-Glycerate 2-phosphate <-> 3-Phospho-D-glycerate in the cytosol. Phosphoglycerate Mutase (EC 5.4.2.1, 5.4.2.11, 5.4.2.12), encoded by 1116188.3.4803_33.peg or 1116188.3.788_33.peg.
- D-Fructose 1,6-bisphosphate + H2O -> D-Fructose 6-phosphate + phosphate in the cytosol. Fructose-Bisphosphatase (EC 3.1.3.11), encoded by 1116188.3.3094_10.peg or 1116188.3.4261_10.peg or 1116188.3.4572_8.peg.
- D-Glucose 6-phosphate <-> D-Fructose 6-phosphate in the cytosol. Glucose-6-Phosphate Isomerase (EC 5.3.1.9), encoded by 1116188.3.4361_27.peg.
- beta D-Glucose 1-phosphate <-> beta-D-glucose 6-phosphate in the cytosol. phosphoglucomutase (EC 5.4.2.2), encoded by ECP030481612_RS06515.
- D-Glucose 1-phosphate <-> D-Glucose 6-phosphate in the cytosol. Phosphoglucomutase (EC 5.4.2.2, 5.4.2.5, 5.4.2.8), encoded by ECP030481612_RS03380.
- H2O + Salicin 6-phosphate -> 2-(Hydroxymethyl)phenol + beta-D-glucose 6-phosphate in the cytosol. Salicin 6 phosphate glucohydrolase (EC 3.2.1.86), encoded by ECP030481612_RS14470 or (ECP030481612_RS19355 or ECP030481612_RS15615 or ECP030481612_RS20565).
- Arbutin 6-phosphate + H2O -> D-Glucose 6-phosphate + Hydroquinone in the cytosol. Arbutin 6-phosphate glucohydrolase (EC 3.2.1.86), encoded by ECP030481612_RS20565 or ECP030481612_RS19355 or ECP030481612_RS15615.
- Arbutin 6-phosphate + H2O -> beta-D-glucose 6-phosphate + Hydroquinone in the cytosol. Arbutin 6-phosphate glucohydrolase (EC 3.2.1.86), encoded by ECP030481612_RS14470 or (ECP030481612_RS15615 or ECP030481612_RS19355 or ECP030481612_RS20565).
- Acetate + ATP + CoA -> Acetyl-CoA + AMP + Diphosphate in the cytosol. Acetyl Coenzyme A Synthetase (EC 6.2.1.1), encoded by ECP030481612_RS22515 or ECP030481612_RS26390.
- S-Acetyldihydrolipoamide + CoA <-> Acetyl-CoA + dihydrolipoamide in the cytosol. pyruvate dehydrogenase (dihydrolipoamide) reversible (EC 2.3.1.12), encoded by ECP030481612_RS00395.
- dihydrolipoamide + NAD+ -> H+ + lipoamide + NADH in the cytosol. pyruvate dehydrogenase (dihydrolipoamide dehydrogenase) (EC 1.8.1.4), encoded by ECP030481612_RS00400 or ECP030481612_RS00400 or (ECP030481612_RS01420 or ECP030481612_RS01430).
- Ethanol + NAD+ <-> Acetaldehyde + H+ + NADH in the cytosol. alcohol dehydrogenase (ethanol) (EC 1.1.1.1, 1.1.1.71), encoded by ECP030481612_RS19855 or ECP030481612_RS06085 or ECP030481612_RS28385 or ECP030481612_RS01585 or ECP030481612_RS07045.
- 6-Phospho-beta-D-glucosyl-(1,4)-D-glucose + H2O -> D-Glucose 6-phosphate + D-glucose in the cytosol. 6-phospho-beta-glucosidase (EC 3.2.1.86), encoded by ECP030481612_RS20565 or ECP030481612_RS15615 or ECP030481612_RS19355.
- beta D-glucose <-> D-glucose in the cytosol. aldose 1-epimerase (glucose), reversible (EC 5.1.3.3), encoded by ECP030481612_RS03985.
- ATP + D-glucose -> ADP + D-Glucose 6-phosphate + H+ in the cytosol. Hexokinase (D-Glucose:ATP) (EC 2.7.1.1, 2.7.1.2), encoded by ECP030481612_RS12780.
- D-Glycerate 2-phosphate <-> H2O + Phosphoenolpyruvate in the cytosol. Enolase (EC 4.2.1.11), encoded by 1116188.3.2901_3.peg.
- ADP + H+ + Phosphoenolpyruvate -> ATP + Pyruvate in the cytosol. Pyruvate Kinase (EC 2.7.1.40), encoded by 1116188.3.1527_36.peg or 1116188.3.1773_36.peg.
- L-lactate + NAD+ <-> H+ + NADH + Pyruvate in the cytosol. L-Lactate Dehydrogenase (EC 1.1.1.27), encoded by ECP030481612_RS19965.
- ATP + H2O + Pyruvate -> AMP + 2 H+ + Phosphoenolpyruvate + phosphate in the cytosol. phosphoenolpyruvate synthase (EC 2.7.9.2), encoded by ECP030481612_RS07930.
- ATP + D-Fructose 1-phosphate -> ADP + D-Fructose 1,6-bisphosphate + H+ in the cytosol. fructose-1-phosphate kinase (EC 2.7.1.56), encoded by ECP030481612_RS11770 and unknown gene.
- D-Glucose 1-phosphate + H2O -> D-glucose + phosphate in the cytosol. Glucose-1-phosphatase, irreversible, encoded by ECP030481612_RS10590.
- ATP + D-Glucose 1-phosphate + H+ -> ADP alpha-D-glucoside(2-) + Diphosphate in the cytosol. glucose-1-phosphate adenylyltransferase (EC 2.7.7.27), encoded by ECP030481612_RS18695 and unknown gene.
- ATP + beta D-glucose -> ADP + beta-D-glucose 6-phosphate + H+ in the cytosol. ATPD-glucose 6-phosphotransferase (EC 2.7.1.1), encoded by ECP030481612_RS12780.
- ATP + D-Tagatose 6-phosphate -> ADP + H+ + D-Tagatose 1,6-biphosphate in the cytosol. Phosphofructokinase (EC 2.7.1.11), encoded by (unknown gene and ECP030481612_RS11770) or ECP030481612_RS21675.